One subsystem of Burkholderia pseudomallei K96243 SEED model (ModelSEED/ProjectNotebooks), a genome-scale metabolic model of Burkholderia pseudomallei K96243: 8 reactions and 9 genes.

1. D-Glucose-6-phosphate ketol-isomerase, EC 5.3.1.9
   D-glucose-6-phosphate <-> D-fructose-6-phosphate  (cytosol)
   Genes: peg.4065

2. L-Glutamine:D-fructose-6-phosphate aminotransferase (hexose, EC 2.6.1.16
   L-Glutamine + D-fructose-6-phosphate <-> L-Glutamate + D-Glucosamine phosphate  (cytosol)
   Genes: (peg.2136) or (peg.2613) or (peg.3833)

3. beta-D-Glucose 6-phosphate ketol-isomerase, EC 5.3.1.9
   beta-D-Glucose 6-phosphate <-> D-fructose-6-phosphate  (cytosol)
   Genes: peg.4065

4. D-Glucose-6-phosphate:NADP+ 1-oxoreductase, EC 1.1.1.49
   NADP + D-glucose-6-phosphate <-> NADPH + H+ + 6-phospho-D-glucono-1-5-lactone  (cytosol)
   Genes: peg.4133

5. D-Fructose-1,6-bisphosphate D-glyceraldehyde-3-phosphate-lyase, EC 4.1.2.13
   D-fructose-1,6-bisphosphate <-> Glycerone-phosphate + Glyceraldehyde3-phosphate  (cytosol)
   Genes: peg.3353

6. 2-dehydro-3-deoxy-D-gluconate-6-phosphate, EC 4.1.2.14
   2-Keto-3-deoxy-6-phosphogluconate <-> Pyruvate + Glyceraldehyde3-phosphate  (cytosol)
   Genes: peg.5273

7. 6-Phospho-D-gluconate hydro-lyase, EC 4.2.1.12
   6-Phospho-D-gluconate -> H2O + 2-Keto-3-deoxy-6-phosphogluconate  (cytosol)
   Genes: peg.5274

8. 6-Phospho-D-gluconate:NADP+ 2-oxidoreductase (decarboxylating), EC 1.1.1.44
   NADP + 6-Phospho-D-gluconate -> NADPH + CO2 + D-Ribulose5-phosphate  (cytosol)
   Genes: peg.1798

Genes: peg.4065, peg.4133, peg.3353, peg.2136, peg.2613, peg.3833, peg.5274, peg.1798, peg.5273

Subsystem: Formaldehyde assimilation: Ribulose monophosphate pathway